Pathway: Metabolic pathways - Helicobacter pylori oki673 (part 1 of 4)
KEGG pathway hpyg01100
Organism: Helicobacter pylori oki673 (Prokaryotes > Bacteria > Campylobacterota > Helicobacter)
Derived from the reference map by orthology, which does not show that the pathway is active here.
Only part of this genome's gene assignments is listed here.
Class: Pathway map

## Fatty acid biosynthesis, elongation (module M00083, complete in this genome)
1) Acetyl-[acyl-carrier protein] + Malonyl-[acyl-carrier protein] <=> Acetoacetyl-[acp]. Acetyl-[acyl-carrier protein] + Malonyl-[acyl-carrier protein] <=> Acetoacetyl-[acp] + CO2 + Acyl-carrier protein (R04355, EC 2.3.1.179). Catalysed by 3-oxoacyl-[acyl-carrier-protein] synthase II: HPOKI673_02840.
2) Acetoacetyl-[acp] <=> (3R)-3-Hydroxybutanoyl-[acyl-carrier protein]. (3R)-3-Hydroxybutanoyl-[acyl-carrier protein] + NADP+ <=> Acetoacetyl-[acp] + NADPH + H+ (R04533, EC 1.1.1.100). Catalysed by 3-oxoacyl-[acyl-carrier protein] reductase: HPOKI673_02855.
3) (3R)-3-Hydroxybutanoyl-[acyl-carrier protein] <=> But-2-enoyl-[acyl-carrier protein]. (3R)-3-Hydroxybutanoyl-[acyl-carrier protein] <=> But-2-enoyl-[acyl-carrier protein] + H2O (R04428, EC 4.2.1.59). Catalysed by 3-hydroxyacyl-[acyl-carrier-protein] dehydratase: HPOKI673_06925.
4) But-2-enoyl-[acyl-carrier protein] <=> Butyryl-[acp]. Butyryl-[acp] + NAD+ <=> But-2-enoyl-[acyl-carrier protein] + NADH + H+ (R04429, EC 1.3.1.9). Catalysed by enoyl-[acyl-carrier protein] reductase I: HPOKI673_01050. Alternatively: Butyryl-[acp] + NADP+ <=> But-2-enoyl-[acyl-carrier protein] + NADPH + H+ (R04430, EC 1.3.1.10). Catalysed by enoyl-[acyl-carrier protein] reductase I: HPOKI673_01050.
5) Butyryl-[acp] + Malonyl-[acyl-carrier protein] <=> 3-Oxohexanoyl-[acp]. Butyryl-[acp] + Malonyl-[acyl-carrier protein] <=> 3-Oxohexanoyl-[acp] + CO2 + Acyl-carrier protein (R04952, EC 2.3.1.179). Catalysed by 3-oxoacyl-[acyl-carrier-protein] synthase II: HPOKI673_02840.
6) 3-Oxohexanoyl-[acp] <=> (3R)-3-Hydroxyhexanoyl-[acyl-carrier protein]. (3R)-3-Hydroxyhexanoyl-[acyl-carrier protein] + NADP+ <=> 3-Oxohexanoyl-[acp] + NADPH + H+ (R04953, EC 1.1.1.100). Catalysed by 3-oxoacyl-[acyl-carrier protein] reductase: HPOKI673_02855.
7) (3R)-3-Hydroxyhexanoyl-[acyl-carrier protein] <=> trans-Hex-2-enoyl-[acp]. (3R)-3-Hydroxyhexanoyl-[acyl-carrier protein] <=> trans-Hex-2-enoyl-[acp] + H2O (R04954, EC 4.2.1.59). Catalysed by 3-hydroxyacyl-[acyl-carrier-protein] dehydratase: HPOKI673_06925.
8) trans-Hex-2-enoyl-[acp] <=> Hexanoyl-[acp]. Hexanoyl-[acp] + NAD+ <=> trans-Hex-2-enoyl-[acp] + NADH + H+ (R04955, EC 1.3.1.9). Catalysed by enoyl-[acyl-carrier protein] reductase I: HPOKI673_01050. Alternatively: Hexanoyl-[acp] + NADP+ <=> trans-Hex-2-enoyl-[acp] + NADPH + H+ (R04956, EC 1.3.1.10). Catalysed by enoyl-[acyl-carrier protein] reductase I: HPOKI673_01050.
9) Hexanoyl-[acp] + Malonyl-[acyl-carrier protein] <=> 3-Oxooctanoyl-[acp]. Hexanoyl-[acp] + Malonyl-[acyl-carrier protein] <=> 3-Oxooctanoyl-[acp] + CO2 + Acyl-carrier protein (R04957, EC 2.3.1.179). Catalysed by 3-oxoacyl-[acyl-carrier-protein] synthase II: HPOKI673_02840.
10) 3-Oxooctanoyl-[acp] <=> (3R)-3-Hydroxyoctanoyl-[acyl-carrier protein]. (3R)-3-Hydroxyoctanoyl-[acyl-carrier protein] + NADP+ <=> 3-Oxooctanoyl-[acp] + NADPH + H+ (R04536, EC 1.1.1.100). Catalysed by 3-oxoacyl-[acyl-carrier protein] reductase: HPOKI673_02855.
11) (3R)-3-Hydroxyoctanoyl-[acyl-carrier protein] <=> trans-Oct-2-enoyl-[acp]. (3R)-3-Hydroxyoctanoyl-[acyl-carrier protein] <=> trans-Oct-2-enoyl-[acp] + H2O (R04537, EC 4.2.1.59). Catalysed by 3-hydroxyacyl-[acyl-carrier-protein] dehydratase: HPOKI673_06925.
12) trans-Oct-2-enoyl-[acp] <=> Octanoyl-[acp]. Octanoyl-[acp] + NAD+ <=> trans-Oct-2-enoyl-[acp] + NADH + H+ (R04958, EC 1.3.1.9). Catalysed by enoyl-[acyl-carrier protein] reductase I: HPOKI673_01050. Alternatively: Octanoyl-[acp] + NADP+ <=> trans-Oct-2-enoyl-[acp] + NADPH + H+ (R04959, EC 1.3.1.10). Catalysed by enoyl-[acyl-carrier protein] reductase I: HPOKI673_01050.
13) Octanoyl-[acp] + Malonyl-[acyl-carrier protein] <=> 3-Oxodecanoyl-[acp]. Octanoyl-[acp] + Malonyl-[acyl-carrier protein] <=> 3-Oxodecanoyl-[acp] + CO2 + Acyl-carrier protein (R04960, EC 2.3.1.179). Catalysed by 3-oxoacyl-[acyl-carrier-protein] synthase II: HPOKI673_02840.
14) 3-Oxodecanoyl-[acp] <=> (3R)-3-Hydroxydecanoyl-[acyl-carrier protein]. (3R)-3-Hydroxydecanoyl-[acyl-carrier protein] + NADP+ <=> 3-Oxodecanoyl-[acp] + NADPH (R04534, EC 1.1.1.100). Catalysed by 3-oxoacyl-[acyl-carrier protein] reductase: HPOKI673_02855.
15) (3R)-3-Hydroxydecanoyl-[acyl-carrier protein] <=> trans-Dec-2-enoyl-[acp]. (3R)-3-Hydroxydecanoyl-[acyl-carrier protein] <=> trans-Dec-2-enoyl-[acp] + H2O (R04535, EC 4.2.1.59). Catalysed by 3-hydroxyacyl-[acyl-carrier-protein] dehydratase: HPOKI673_06925.
16) trans-Dec-2-enoyl-[acp] <=> Decanoyl-[acp]. Decanoyl-[acp] + NAD+ <=> trans-Dec-2-enoyl-[acp] + NADH + H+ (R04961, EC 1.3.1.9). Catalysed by enoyl-[acyl-carrier protein] reductase I: HPOKI673_01050. Alternatively: Decanoyl-[acp] + NADP+ <=> trans-Dec-2-enoyl-[acp] + NADPH + H+ (R04962, EC 1.3.1.10). Catalysed by enoyl-[acyl-carrier protein] reductase I: HPOKI673_01050.
17) Decanoyl-[acp] + Malonyl-[acyl-carrier protein] <=> 3-Oxododecanoyl-[acp]. Decanoyl-[acp] + Malonyl-[acyl-carrier protein] <=> 3-Oxododecanoyl-[acp] + CO2 + Acyl-carrier protein (R04963, EC 2.3.1.179). Catalysed by 3-oxoacyl-[acyl-carrier-protein] synthase II: HPOKI673_02840.
18) 3-Oxododecanoyl-[acp] <=> (3R)-3-Hydroxydodecanoyl-[acyl-carrier protein]. (3R)-3-Hydroxydodecanoyl-[acyl-carrier protein] + NADP+ <=> 3-Oxododecanoyl-[acp] + NADPH + H+ (R04964, EC 1.1.1.100). Catalysed by 3-oxoacyl-[acyl-carrier protein] reductase: HPOKI673_02855.
19) (3R)-3-Hydroxydodecanoyl-[acyl-carrier protein] <=> trans-Dodec-2-enoyl-[acp]. (3R)-3-Hydroxydodecanoyl-[acyl-carrier protein] <=> trans-Dodec-2-enoyl-[acp] + H2O (R04965, EC 4.2.1.59). Catalysed by 3-hydroxyacyl-[acyl-carrier-protein] dehydratase: HPOKI673_06925.
20) trans-Dodec-2-enoyl-[acp] <=> Dodecanoyl-[acyl-carrier protein]. Dodecanoyl-[acyl-carrier protein] + NAD+ <=> trans-Dodec-2-enoyl-[acp] + NADH + H+ (R04724, EC 1.3.1.9). Catalysed by enoyl-[acyl-carrier protein] reductase I: HPOKI673_01050. Alternatively: Dodecanoyl-[acyl-carrier protein] + NADP+ <=> trans-Dodec-2-enoyl-[acp] + NADPH + H+ (R04725, EC 1.3.1.10). Catalysed by enoyl-[acyl-carrier protein] reductase I: HPOKI673_01050.
21) Dodecanoyl-[acyl-carrier protein] + Malonyl-[acyl-carrier protein] <=> 3-Oxotetradecanoyl-[acp]. Dodecanoyl-[acyl-carrier protein] + Malonyl-[acyl-carrier protein] <=> 3-Oxotetradecanoyl-[acp] + CO2 + Acyl-carrier protein (R04726, EC 2.3.1.179). Catalysed by 3-oxoacyl-[acyl-carrier-protein] synthase II: HPOKI673_02840.
22) 3-Oxotetradecanoyl-[acp] <=> (3R)-3-Hydroxytetradecanoyl-[acyl-carrier protein]. (3R)-3-Hydroxytetradecanoyl-[acyl-carrier protein] + NADP+ <=> 3-Oxotetradecanoyl-[acp] + NADPH + H+ (R04566, EC 1.1.1.100). Catalysed by 3-oxoacyl-[acyl-carrier protein] reductase: HPOKI673_02855.
23) (3R)-3-Hydroxytetradecanoyl-[acyl-carrier protein] <=> trans-Tetradec-2-enoyl-[acp]. (3R)-3-Hydroxytetradecanoyl-[acyl-carrier protein] <=> trans-Tetradec-2-enoyl-[acp] + H2O (R04568, EC 4.2.1.59). Catalysed by 3-hydroxyacyl-[acyl-carrier-protein] dehydratase: HPOKI673_06925.
24) trans-Tetradec-2-enoyl-[acp] <=> Tetradecanoyl-[acp]. Tetradecanoyl-[acp] + NAD+ <=> trans-Tetradec-2-enoyl-[acp] + NADH + H+ (R04966, EC 1.3.1.9). Catalysed by enoyl-[acyl-carrier protein] reductase I: HPOKI673_01050. Alternatively: Tetradecanoyl-[acp] + NADP+ <=> trans-Tetradec-2-enoyl-[acp] + NADPH + H+ (R04967, EC 1.3.1.10). Catalysed by enoyl-[acyl-carrier protein] reductase I: HPOKI673_01050.
25) Tetradecanoyl-[acp] + Malonyl-[acyl-carrier protein] <=> 3-Oxohexadecanoyl-[acp]. Tetradecanoyl-[acp] + Malonyl-[acyl-carrier protein] <=> 3-Oxohexadecanoyl-[acp] + CO2 + Acyl-carrier protein (R04968, EC 2.3.1.179). Catalysed by 3-oxoacyl-[acyl-carrier-protein] synthase II: HPOKI673_02840.
26) 3-Oxohexadecanoyl-[acp] <=> (3R)-3-Hydroxypalmitoyl-[acyl-carrier protein]. (3R)-3-Hydroxypalmitoyl-[acyl-carrier protein] + NADP+ <=> 3-Oxohexadecanoyl-[acp] + NADPH + H+ (R04543, EC 1.1.1.100). Catalysed by 3-oxoacyl-[acyl-carrier protein] reductase: HPOKI673_02855.
27) (3R)-3-Hydroxypalmitoyl-[acyl-carrier protein] <=> trans-Hexadec-2-enoyl-[acp]. (3R)-3-Hydroxypalmitoyl-[acyl-carrier protein] <=> trans-Hexadec-2-enoyl-[acp] + H2O (R04544, EC 4.2.1.59). Catalysed by 3-hydroxyacyl-[acyl-carrier-protein] dehydratase: HPOKI673_06925.
28) trans-Hexadec-2-enoyl-[acp] <=> Hexadecanoyl-[acp]. Hexadecanoyl-[acp] + NAD+ <=> trans-Hexadec-2-enoyl-[acp] + NADH + H+ (R04969, EC 1.3.1.9). Catalysed by enoyl-[acyl-carrier protein] reductase I: HPOKI673_01050. Alternatively: Hexadecanoyl-[acp] + NADP+ <=> trans-Hexadec-2-enoyl-[acp] + NADPH + H+ (R04970, EC 1.3.1.10). Catalysed by enoyl-[acyl-carrier protein] reductase I: HPOKI673_01050.

## Heme biosynthesis, plants and bacteria, glutamate => heme (module M00121, complete in this genome)
1) L-Glutamate <=> L-Glutamyl-tRNA(Glu). tRNA(Glu) + L-Glutamate + ATP <=> L-Glutamyl-tRNA(Glu) + Diphosphate + AMP (R05578, EC 6.1.1.17, 6.1.1.24). Catalysed by glutamyl-tRNA synthetase: HPOKI673_02370; nondiscriminating glutamyl-tRNA synthetase: HPOKI673_03270.
2) L-Glutamyl-tRNA(Glu) <=> (S)-4-Amino-5-oxopentanoate. L-Glutamyl-tRNA(Glu) + NADPH + H+ <=> (S)-4-Amino-5-oxopentanoate + tRNA(Glu) + NADP+ (R04109, EC 1.2.1.70). Catalysed by glutamyl-tRNA reductase: HPOKI673_01305.
3) (S)-4-Amino-5-oxopentanoate <=> 5-Aminolevulinate. 5-Aminolevulinate <=> (S)-4-Amino-5-oxopentanoate (R02272, EC 5.4.3.8). Catalysed by glutamate-1-semialdehyde 2,1-aminomutase: HPOKI673_01645.
4) 5-Aminolevulinate <=> Porphobilinogen. 2 5-Aminolevulinate <=> Porphobilinogen + 2 H2O (R00036, EC 4.2.1.24). Catalysed by porphobilinogen synthase: HPOKI673_00890.
5) Porphobilinogen <=> Hydroxymethylbilane. 4 Porphobilinogen + H2O <=> Hydroxymethylbilane + 4 Ammonia (R00084, EC 2.5.1.61). Catalysed by hydroxymethylbilane synthase: HPOKI673_01295.
6) Hydroxymethylbilane <=> Uroporphyrinogen III. Hydroxymethylbilane <=> Uroporphyrinogen III + H2O (R03165, EC 4.2.1.75). Catalysed by uroporphyrinogen-III synthase: HPOKI673_06140.
7) Uroporphyrinogen III <=> Coproporphyrinogen III. Uroporphyrinogen III <=> Coproporphyrinogen III + 4 CO2 (R03197, EC 4.1.1.37). Catalysed by uroporphyrinogen decarboxylase: HPOKI673_03080.
8) Coproporphyrinogen III <=> Protoporphyrinogen IX. Coproporphyrinogen III + 2 S-Adenosyl-L-methionine <=> Protoporphyrinogen IX + 2 CO2 + 2 L-Methionine + 2 5'-Deoxyadenosine (R06895, EC 1.3.98.3). Catalysed by oxygen-independent coproporphyrinogen III oxidase: HPOKI673_03380.
9) Protoporphyrinogen IX <=> Protoporphyrin. Reaction R03222 or R09489 or R12605.
10) Protoporphyrin <=> Heme. Protoporphyrin + Fe2+ <=> Heme + 2 H+ (R00310, EC 4.98.1.1). Catalysed by protoporphyrin/coproporphyrin ferrochelatase: HPOKI673_05345.

## Deoxyribonucleotide biosynthesis, ADP/GDP/CDP/UDP => dATP/dGTP/dCTP/dUTP (module M00053, complete in this genome)
1) ADP <=> dADP. dADP + Thioredoxin disulfide + H2O <=> Thioredoxin + ADP (R02017, EC 1.17.4.1). Catalysed by ribonucleoside-diphosphate reductase alpha chain: HPOKI673_03440; ribonucleoside-diphosphate reductase beta chain: HPOKI673_05405.
2) dADP <=> dATP. ATP + dADP <=> ADP + dATP (R01137, EC 2.7.4.6). Catalysed by nucleoside-diphosphate kinase: ndk (HPOKI673_01065).
3) New starting compound: GDP <=> dGDP. dGDP + Thioredoxin disulfide + H2O <=> GDP + Thioredoxin (R02019, EC 1.17.4.1). Catalysed by ribonucleoside-diphosphate reductase alpha chain: HPOKI673_03440; ribonucleoside-diphosphate reductase beta chain: HPOKI673_05405.
4) dGDP <=> dGTP. ATP + dGDP <=> ADP + dGTP (R01857, EC 2.7.4.6). Catalysed by nucleoside-diphosphate kinase: ndk.
5) New starting compound: CDP <=> dCDP. dCDP + Thioredoxin disulfide + H2O <=> Thioredoxin + CDP (R02024, EC 1.17.4.1). Catalysed by ribonucleoside-diphosphate reductase alpha chain: HPOKI673_03440; ribonucleoside-diphosphate reductase beta chain: HPOKI673_05405.
6) dCDP <=> dCTP. ATP + dCDP <=> ADP + dCTP (R02326, EC 2.7.4.6). Catalysed by nucleoside-diphosphate kinase: ndk.
7) New starting compound: UDP <=> dUDP. dUDP + Thioredoxin disulfide + H2O <=> Thioredoxin + UDP (R02018, EC 1.17.4.1). Catalysed by ribonucleoside-diphosphate reductase alpha chain: HPOKI673_03440; ribonucleoside-diphosphate reductase beta chain: HPOKI673_05405.
8) dUDP <=> dUTP. ATP + dUDP <=> ADP + dUTP (R02331, EC 2.7.4.6). Catalysed by nucleoside-diphosphate kinase: ndk.

## PreQ1 biosynthesis, GTP => 7-Aminomethyl-7-deazaguanine (module M00988, complete in this genome)
1) GTP <=> Formamidopyrimidine nucleoside triphosphate. GTP + H2O <=> Formamidopyrimidine nucleoside triphosphate (R00428, EC 3.5.4.16). Catalysed by GTP cyclohydrolase IA: HPOKI673_04700; GTP cyclohydrolase I: HPOKI673_04880.
2) Formamidopyrimidine nucleoside triphosphate <=> 2,5-Diaminopyrimidine nucleoside triphosphate. Formamidopyrimidine nucleoside triphosphate + H2O <=> 2,5-Diaminopyrimidine nucleoside triphosphate + Formate (R05046, EC 3.5.4.16). Catalysed by GTP cyclohydrolase IA: HPOKI673_04700; GTP cyclohydrolase I: HPOKI673_04880.
3) 2,5-Diaminopyrimidine nucleoside triphosphate <=> 2,5-Diamino-6-(5'-triphosphoryl-3',4'-trihydroxy-2'-oxopentyl)-amino-4-oxopyrimidine (R05048, EC 3.5.4.16). Catalysed by GTP cyclohydrolase IA: HPOKI673_04700; GTP cyclohydrolase I: HPOKI673_04880.
4) 2,5-Diamino-6-(5'-triphosphoryl-3',4'-trihydroxy-2'-oxopentyl)-amino-4-oxopyrimidine <=> 7,8-Dihydroneopterin 3'-triphosphate. 7,8-Dihydroneopterin 3'-triphosphate + H2O <=> 2,5-Diamino-6-(5'-triphosphoryl-3',4'-trihydroxy-2'-oxopentyl)-amino-4-oxopyrimidine (R04639, EC 3.5.4.16). Catalysed by GTP cyclohydrolase IA: HPOKI673_04700; GTP cyclohydrolase I: HPOKI673_04880.
5) 7,8-Dihydroneopterin 3'-triphosphate <=> 6-Carboxy-5,6,7,8-tetrahydropterin. 7,8-Dihydroneopterin 3'-triphosphate + H2O <=> 6-Carboxy-5,6,7,8-tetrahydropterin + Acetaldehyde + Triphosphate (R09959, EC 4.1.2.50). Catalysed by 6-pyruvoyltetrahydropterin/6-carboxytetrahydropterin synthase: HPOKI673_00385, HPOKI673_04720.
6) 6-Carboxy-5,6,7,8-tetrahydropterin <=> 7-Carboxy-7-carbaguanine. 6-Carboxy-5,6,7,8-tetrahydropterin <=> 7-Carboxy-7-carbaguanine + Ammonia (R10002, EC 4.3.99.3). Catalysed by 7-carboxy-7-deazaguanine synthase: HPOKI673_04725.
7) 7-Carboxy-7-carbaguanine <=> 7-Cyano-7-carbaguanine. 2 ATP + Ammonia + 7-Carboxy-7-carbaguanine <=> 2 AMP + 2 Diphosphate + 7-Cyano-7-carbaguanine (R09978, EC 6.3.4.20). Catalysed by 7-cyano-7-deazaguanine synthase: HPOKI673_03245.
8) 7-Cyano-7-carbaguanine <=> 7-Aminomethyl-7-carbaguanine. 7-Aminomethyl-7-carbaguanine + 2 NADP+ <=> 7-Cyano-7-carbaguanine + 2 NADPH + 2 H+ (R07605, EC 1.7.1.13). Catalysed by 7-cyano-7-deazaguanine reductase: HPOKI673_07025.

## Shikimate pathway, phosphoenolpyruvate + erythrose-4P => chorismate (module M00022, complete in this genome)
1) Phosphoenolpyruvate + D-Erythrose 4-phosphate <=> 2-Dehydro-3-deoxy-D-arabino-heptonate 7-phosphate. Phosphoenolpyruvate + D-Erythrose 4-phosphate + H2O <=> 2-Dehydro-3-deoxy-D-arabino-heptonate 7-phosphate + Orthophosphate (R01826, EC 2.5.1.54). Catalysed by 3-deoxy-7-phosphoheptulonate synthase: HPOKI673_00740.
2) 2-Dehydro-3-deoxy-D-arabino-heptonate 7-phosphate <=> 3-Dehydroquinate. 2-Dehydro-3-deoxy-D-arabino-heptonate 7-phosphate <=> 3-Dehydroquinate + Orthophosphate (R03083, EC 4.2.3.4). Catalysed by 3-dehydroquinate synthase: HPOKI673_01530.
3) 3-Dehydroquinate <=> 3-Dehydroshikimate. 3-Dehydroquinate <=> 3-Dehydroshikimate + H2O (R03084, EC 4.2.1.10). Catalysed by 3-dehydroquinate dehydratase II: HPOKI673_02145.
4) 3-Dehydroshikimate <=> Shikimate. Shikimate + NADP+ <=> 3-Dehydroshikimate + NADPH + H+ (R02413, EC 1.1.1.25). Catalysed by shikimate dehydrogenase: HPOKI673_06285.
5) Shikimate <=> Shikimate 3-phosphate. ATP + Shikimate <=> ADP + Shikimate 3-phosphate (R02412, EC 2.7.1.71). Catalysed by shikimate kinase: HPOKI673_00865.
6) Shikimate 3-phosphate <=> 5-O-(1-Carboxyvinyl)-3-phosphoshikimate. Phosphoenolpyruvate + Shikimate 3-phosphate <=> Orthophosphate + 5-O-(1-Carboxyvinyl)-3-phosphoshikimate (R03460, EC 2.5.1.19). Catalysed by 3-phosphoshikimate 1-carboxyvinyltransferase: HPOKI673_05215.
7) 5-O-(1-Carboxyvinyl)-3-phosphoshikimate <=> Chorismate. 5-O-(1-Carboxyvinyl)-3-phosphoshikimate <=> Chorismate + Orthophosphate (R01714, EC 4.2.3.5). Catalysed by chorismate synthase: HPOKI673_03370.

## Citrate cycle, first carbon oxidation, oxaloacetate => 2-oxoglutarate (module M00010, complete in this genome)
1) Oxaloacetate + Acetyl-CoA <=> Citrate. Citrate + CoA <=> Acetyl-CoA + H2O + Oxaloacetate (R00351, EC 2.3.3.1). Catalysed by citrate synthase: gltA (HPOKI673_07890).
2) Citrate <=> Isocitrate. Citrate <=> cis-Aconitate + H2O (R01325, EC 4.2.1.3). Catalysed by aconitate hydratase 2 / 2-methylisocitrate dehydratase: HPOKI673_03945. Then: Isocitrate <=> cis-Aconitate + H2O (R01900, EC 4.2.1.3). Catalysed by aconitate hydratase 2 / 2-methylisocitrate dehydratase: HPOKI673_03945. Alternatively: Citrate <=> Isocitrate (R01324, EC 4.2.1.3). Catalysed by aconitate hydratase 2 / 2-methylisocitrate dehydratase: HPOKI673_03945.
3) Isocitrate <=> 2-Oxoglutarate. Isocitrate + NADP+ <=> Oxalosuccinate + NADPH + H+ (R01899, EC 1.1.1.42). Catalysed by isocitrate dehydrogenase: HPOKI673_07885. Then: Oxalosuccinate <=> 2-Oxoglutarate + CO2 (R00268, EC 1.1.1.42). Catalysed by isocitrate dehydrogenase: HPOKI673_07885. Alternatively: Isocitrate + NADP+ <=> 2-Oxoglutarate + CO2 + NADPH + H+ (R00267, EC 1.1.1.42). Catalysed by isocitrate dehydrogenase: HPOKI673_07885.

## UDP-MurNAc biosynthesis, Fru-6P => UDP-MurNAc (module M00995, complete in this genome)
1) D-Fructose 6-phosphate <=> D-Glucosamine 6-phosphate. L-Glutamine + D-Fructose 6-phosphate <=> L-Glutamate + D-Glucosamine 6-phosphate (R00768, EC 2.6.1.16). Catalysed by glutamine---fructose-6-phosphate transaminase (isomerizing): HPOKI673_07660.
2) D-Glucosamine 6-phosphate <=> alpha-D-Glucosamine 1-phosphate. alpha-D-Glucosamine 1-phosphate <=> D-Glucosamine 6-phosphate (R02060, EC 5.4.2.10). Catalysed by phosphoglucosamine mutase: HPOKI673_00440.
3) alpha-D-Glucosamine 1-phosphate <=> N-Acetyl-alpha-D-glucosamine 1-phosphate. Acetyl-CoA + alpha-D-Glucosamine 1-phosphate <=> CoA + N-Acetyl-alpha-D-glucosamine 1-phosphate (R05332, EC 2.3.1.157). Catalysed by bifunctional UDP-N-acetylglucosamine pyrophosphorylase / glucosamine-1-phosphate N-acetyltransferase: glmU (HPOKI673_03465).
4) N-Acetyl-alpha-D-glucosamine 1-phosphate <=> UDP-N-acetyl-alpha-D-glucosamine. UTP + N-Acetyl-alpha-D-glucosamine 1-phosphate <=> Diphosphate + UDP-N-acetyl-alpha-D-glucosamine (R00416, EC 2.7.7.23). Catalysed by bifunctional UDP-N-acetylglucosamine pyrophosphorylase / glucosamine-1-phosphate N-acetyltransferase: glmU.
5) UDP-N-acetyl-alpha-D-glucosamine <=> UDP-N-acetyl-3-(1-carboxyvinyl)-D-glucosamine. Phosphoenolpyruvate + UDP-N-acetyl-alpha-D-glucosamine <=> UDP-N-acetyl-3-(1-carboxyvinyl)-D-glucosamine + Orthophosphate (R00660, EC 2.5.1.7). Catalysed by UDP-N-acetylglucosamine 1-carboxyvinyltransferase: HPOKI673_03295.
6) UDP-N-acetyl-3-(1-carboxyvinyl)-D-glucosamine <=> UDP-N-acetylmuramate. UDP-N-acetylmuramate + NAD+ <=> UDP-N-acetyl-3-(1-carboxyvinyl)-D-glucosamine + NADH + H+ (R03191, EC 1.3.1.98). Catalysed by UDP-N-acetylmuramate dehydrogenase: murB (HPOKI673_07055). Alternatively: UDP-N-acetylmuramate + NADP+ <=> UDP-N-acetyl-3-(1-carboxyvinyl)-D-glucosamine + NADPH + H+ (R03192, EC 1.3.1.98). Catalysed by UDP-N-acetylmuramate dehydrogenase: murB.

## Tryptophan biosynthesis, chorismate => tryptophan (module M00023, complete in this genome)
1) Chorismate <=> Anthranilate. Chorismate + Ammonia <=> Anthranilate + Pyruvate + H2O (R00985, EC 4.1.3.27). Catalysed by anthranilate synthase component I: HPOKI673_06450; anthranilate synthase component II: HPOKI673_06445. Alternatively: Chorismate + L-Glutamine <=> Anthranilate + Pyruvate + L-Glutamate (R00986, EC 4.1.3.27). Catalysed by anthranilate synthase component I: HPOKI673_06450; anthranilate synthase component II: HPOKI673_06445.
2) Anthranilate <=> N-(5-Phospho-D-ribosyl)anthranilate. N-(5-Phospho-D-ribosyl)anthranilate + Diphosphate <=> Anthranilate + 5-Phospho-alpha-D-ribose 1-diphosphate (R01073, EC 2.4.2.18). Catalysed by anthranilate phosphoribosyltransferase: HPOKI673_06440.
3) N-(5-Phospho-D-ribosyl)anthranilate <=> 1-(2-Carboxyphenylamino)-1-deoxy-D-ribulose 5-phosphate (R03509, EC 5.3.1.24). Catalysed by indole-3-glycerol phosphate synthase / phosphoribosylanthranilate isomerase: HPOKI673_06435.
4) 1-(2-Carboxyphenylamino)-1-deoxy-D-ribulose 5-phosphate <=> Indoleglycerol phosphate. 1-(2-Carboxyphenylamino)-1-deoxy-D-ribulose 5-phosphate <=> Indoleglycerol phosphate + CO2 + H2O (R03508, EC 4.1.1.48). Catalysed by indole-3-glycerol phosphate synthase: HPOKI673_01495; indole-3-glycerol phosphate synthase / phosphoribosylanthranilate isomerase: HPOKI673_06435.
5) Indoleglycerol phosphate <=> L-Tryptophan. L-Serine + Indoleglycerol phosphate <=> L-Tryptophan + D-Glyceraldehyde 3-phosphate + H2O (R02722, EC 4.2.1.20). Catalysed by tryptophan synthase alpha chain: HPOKI673_06425; tryptophan synthase beta chain: HPOKI673_06430.

## Threonine biosynthesis, aspartate => homoserine => threonine (module M00018, complete in this genome)
1) L-Aspartate <=> 4-Phospho-L-aspartate. ATP + L-Aspartate <=> ADP + 4-Phospho-L-aspartate (R00480, EC 2.7.2.4). Catalysed by aspartate kinase: HPOKI673_06165.
2) 4-Phospho-L-aspartate <=> L-Aspartate 4-semialdehyde. L-Aspartate 4-semialdehyde + Orthophosphate + NADP+ <=> 4-Phospho-L-aspartate + NADPH + H+ (R02291, EC 1.2.1.11). Catalysed by aspartate-semialdehyde dehydrogenase: HPOKI673_05940.
3) L-Aspartate 4-semialdehyde <=> L-Homoserine. L-Homoserine + NAD+ <=> L-Aspartate 4-semialdehyde + NADH + H+ (R01773, EC 1.1.1.3). Catalysed by homoserine dehydrogenase: HPOKI673_04180. Alternatively: L-Homoserine + NADP+ <=> L-Aspartate 4-semialdehyde + NADPH + H+ (R01775, EC 1.1.1.3). Catalysed by homoserine dehydrogenase: HPOKI673_04180.
4) L-Homoserine <=> O-Phospho-L-homoserine. ATP + L-Homoserine <=> ADP + O-Phospho-L-homoserine (R01771, EC 2.7.1.39). Catalysed by homoserine kinase: HPOKI673_02090.
5) O-Phospho-L-homoserine <=> L-Threonine. O-Phospho-L-homoserine + H2O <=> L-Threonine + Orthophosphate (R01466, EC 4.2.3.1). Catalysed by threonine synthase: HPOKI673_00570.

## Pyrimidine deoxyribonucleotide biosynthesis, UDP => dTTP (module M00938, complete in this genome)
1) UDP <=> dUDP. Reaction R02018 (HPOKI673_03440, HPOKI673_05405), as in step 7 of module M00053.
2) dUDP <=> dUTP. Reaction R02331 (ndk), as in step 8 of module M00053.
3) dUTP <=> dUMP. dUTP + H2O <=> dUMP + Diphosphate (R02100, EC 3.6.1.23). Catalysed by dUTP diphosphatase: HPOKI673_04390.
4) dUMP <=> dTMP. 5,10-Methylenetetrahydrofolate + dUMP + NADPH + H+ <=> Tetrahydrofolate + dTMP + NADP+ (R06613, EC 2.1.1.148). Catalysed by thymidylate synthase (FAD): HPOKI673_07665.
5) dTMP <=> dTDP. ATP + dTMP <=> ADP + dTDP (R02094, EC 2.7.4.9). Catalysed by dTMP kinase: HPOKI673_07365.
6) dTDP <=> dTTP. ATP + dTDP <=> ADP + dTTP (R02093, EC 2.7.4.6). Catalysed by nucleoside-diphosphate kinase: ndk.

## CMP-Pse5Ac7Ac biosynthesis, UDP-GlcNAc => CMP-Pse5Ac7Ac (module M01007, complete in this genome)
1) UDP-N-acetyl-alpha-D-glucosamine <=> UDP-2-acetamido-2,6-dideoxy-beta-L-arabino-hexos-4-ulose. UDP-N-acetyl-alpha-D-glucosamine <=> UDP-2-acetamido-2,6-dideoxy-beta-L-arabino-hexos-4-ulose + H2O (R09697, EC 4.2.1.115). Catalysed by UDP-N-acetylglucosamine 4,6-dehydratase: HPOKI673_04285.
2) UDP-2-acetamido-2,6-dideoxy-beta-L-arabino-hexos-4-ulose <=> UDP-4-amino-4,6-dideoxy-N-acetyl-beta-L-altrosamine. UDP-4-amino-4,6-dideoxy-N-acetyl-beta-L-altrosamine + 2-Oxoglutarate <=> UDP-2-acetamido-2,6-dideoxy-beta-L-arabino-hexos-4-ulose + L-Glutamate (R09825, EC 2.6.1.92). Catalysed by UDP-4-amino-4,6-dideoxy-L-N-acetyl-beta-L-altrosamine transaminase: HPOKI673_05395.
3) UDP-4-amino-4,6-dideoxy-N-acetyl-beta-L-altrosamine <=> UDP-2,4-bis(acetamido)-2,4,6-trideoxy-beta-L-altropyranose. UDP-4-amino-4,6-dideoxy-N-acetyl-beta-L-altrosamine + Acetyl-CoA <=> UDP-2,4-bis(acetamido)-2,4,6-trideoxy-beta-L-altropyranose + CoA (R09842, EC 2.3.1.202). Catalysed by UDP-4-amino-4,6-dideoxy-N-acetyl-beta-L-altrosamine N-acetyltransferase: HPOKI673_01755.
4) UDP-2,4-bis(acetamido)-2,4,6-trideoxy-beta-L-altropyranose <=> 2,4-Bis(acetamido)-2,4,6-trideoxy-beta-L-altropyranose. UDP-2,4-bis(acetamido)-2,4,6-trideoxy-beta-L-altropyranose + H2O <=> 2,4-Bis(acetamido)-2,4,6-trideoxy-beta-L-altropyranose + UDP (R09834, EC 3.6.1.57). Catalysed by UDP-2,4-diacetamido-2,4,6-trideoxy-beta-L-altropyranose hydrolase: HPOKI673_01750.
5) 2,4-Bis(acetamido)-2,4,6-trideoxy-beta-L-altropyranose <=> Pseudaminic acid. 2,4-Bis(acetamido)-2,4,6-trideoxy-beta-L-altropyranose + Phosphoenolpyruvate + H2O <=> Pseudaminic acid + Orthophosphate (R09841, EC 2.5.1.97). Catalysed by pseudaminic acid synthase: HPOKI673_00975.
6) Pseudaminic acid <=> CMP-pseudaminic acid. Pseudaminic acid + CTP <=> CMP-pseudaminic acid + Diphosphate (R09843, EC 2.7.7.81). Catalysed by pseudaminic acid cytidylyltransferase: HPOKI673_01745.

## Guanine ribonucleotide biosynthesis, IMP => GDP,GTP (module M00050, complete in this genome)
1) IMP <=> Xanthosine 5'-phosphate. IMP + NAD+ + H2O <=> Xanthosine 5'-phosphate + NADH + H+ (R01130, EC 1.1.1.205). Catalysed by IMP dehydrogenase: HPOKI673_04225.
2) Xanthosine 5'-phosphate <=> GMP. ATP + Xanthosine 5'-phosphate + Ammonia <=> AMP + Diphosphate + GMP (R01230, EC 6.3.5.2). Catalysed by GMP synthase (glutamine-hydrolysing): HPOKI673_05170. Alternatively: ATP + Xanthosine 5'-phosphate + L-Glutamine + H2O <=> AMP + Diphosphate + GMP + L-Glutamate (R01231, EC 6.3.5.2). Catalysed by GMP synthase (glutamine-hydrolysing): HPOKI673_05170.
3) GMP <=> GDP. ATP + GMP <=> ADP + GDP (R00332, EC 2.7.4.8). Catalysed by guanylate kinase: HPOKI673_01715.
4) GDP <=> GTP. ATP + GDP <=> ADP + GTP (R00330, EC 2.7.4.6). Catalysed by nucleoside-diphosphate kinase: ndk.

## Pyrimidine ribonucleotide biosynthesis, UMP => UDP/UTP,CDP/CTP (module M00052, complete in this genome)
1) UMP <=> UDP. ATP + UMP <=> ADP + UDP (R00158, EC 2.7.4.22). Catalysed by uridylate kinase: pyrH (HPOKI673_03935).
2) UDP <=> UTP. ATP + UDP <=> ADP + UTP (R00156, EC 2.7.4.6). Catalysed by nucleoside-diphosphate kinase: ndk.
3) UTP <=> CTP. ATP + UTP + Ammonia <=> ADP + Orthophosphate + CTP (R00571, EC 6.3.4.2). Catalysed by CTP synthase: pyrG (HPOKI673_01830). Alternatively: ATP + UTP + L-Glutamine + H2O <=> ADP + Orthophosphate + CTP + L-Glutamate (R00573, EC 6.3.4.2). Catalysed by CTP synthase: pyrG.
4) CTP <=> CDP. ATP + CDP <=> ADP + CTP (R00570, EC 2.7.4.6). Catalysed by nucleoside-diphosphate kinase: ndk.

## ADP-LDmanHep biosynthesis, sedoheptulose-7P => ADP-LDmanHep (module M00064, complete in this genome)
1) Sedoheptulose 7-phosphate <=> D-glycero-beta-D-manno-Heptose 7-phosphate (R05645, EC 5.3.1.28). Catalysed by D-sedoheptulose 7-phosphate isomerase: HPOKI673_04350.
2) D-glycero-beta-D-manno-Heptose 7-phosphate <=> D-glycero-beta-D-manno-Heptose 1,7-bisphosphate. ATP + D-glycero-beta-D-manno-Heptose 7-phosphate <=> ADP + D-glycero-beta-D-manno-Heptose 1,7-bisphosphate (R05646, EC 2.7.1.167). Catalysed by D-beta-D-heptose 7-phosphate kinase / D-beta-D-heptose 1-phosphate adenosyltransferase: HPOKI673_04355.
3) D-glycero-beta-D-manno-Heptose 1,7-bisphosphate <=> D-glycero-beta-D-manno-Heptose 1-phosphate. D-glycero-beta-D-manno-Heptose 1,7-bisphosphate + H2O <=> D-glycero-beta-D-manno-Heptose 1-phosphate + Orthophosphate (R05647, EC 3.1.3.82). Catalysed by D-glycero-D-manno-heptose 1,7-bisphosphate phosphatase: HPOKI673_04365.
4) D-glycero-beta-D-manno-Heptose 1-phosphate <=> ADP-D-glycero-beta-D-manno-heptose. ATP + D-glycero-beta-D-manno-Heptose 1-phosphate <=> Diphosphate + ADP-D-glycero-beta-D-manno-heptose (R05644, EC 2.7.7.70). Catalysed by D-beta-D-heptose 7-phosphate kinase / D-beta-D-heptose 1-phosphate adenosyltransferase: HPOKI673_04355.
5) ADP-D-glycero-beta-D-manno-heptose <=> ADP-L-glycero-beta-D-manno-heptose (R05176, EC 5.1.3.20). Catalysed by ADP-L-glycero-D-manno-heptose 6-epimerase: HPOKI673_04360.

## Pentose phosphate pathway, non-oxidative phase, fructose-6P => ribose-5P (module M00007, complete in this genome)
1) D-Fructose 6-phosphate + D-Glyceraldehyde 3-phosphate <=> D-Erythrose 4-phosphate + D-Xylulose 5-phosphate (R01067, EC 2.2.1.1). Catalysed by transketolase: HPOKI673_01895.
2) D-Erythrose 4-phosphate + D-Fructose 6-phosphate <=> Sedoheptulose 7-phosphate + D-Glyceraldehyde 3-phosphate. Sedoheptulose 7-phosphate + D-Glyceraldehyde 3-phosphate <=> D-Erythrose 4-phosphate + D-Fructose 6-phosphate (R08575, EC 2.2.1.2). Catalysed by transaldolase: HPOKI673_07470.
3) Sedoheptulose 7-phosphate + D-Glyceraldehyde 3-phosphate <=> D-Ribose 5-phosphate + D-Xylulose 5-phosphate (R01641, EC 2.2.1.1). Catalysed by transketolase: HPOKI673_01895.
4) D-Xylulose 5-phosphate <=> D-Ribulose 5-phosphate. D-Ribulose 5-phosphate <=> D-Xylulose 5-phosphate (R01529, EC 5.1.3.1). Catalysed by ribulose-phosphate 3-epimerase: HPOKI673_07750.
5) D-Ribulose 5-phosphate <=> D-Ribose 5-phosphate. D-Ribose 5-phosphate <=> D-Ribulose 5-phosphate (R01056, EC 5.3.1.6). Catalysed by ribose 5-phosphate isomerase B: HPOKI673_02920.

## Coenzyme A biosynthesis, pantothenate => CoA (module M00120, complete in this genome)
1) Pantothenate <=> D-4'-Phosphopantothenate. ATP + Pantothenate <=> ADP + D-4'-Phosphopantothenate (R03018, EC 2.7.1.33). Catalysed by type III pantothenate kinase: HPOKI673_04375.
2) D-4'-Phosphopantothenate <=> (R)-4'-Phosphopantothenoyl-L-cysteine. CTP + D-4'-Phosphopantothenate + L-Cysteine <=> CMP + Diphosphate + (R)-4'-Phosphopantothenoyl-L-cysteine (R04231, EC 6.3.2.5). Catalysed by phosphopantothenoylcysteine decarboxylase / phosphopantothenate---cysteine ligase: HPOKI673_04290.
3) (R)-4'-Phosphopantothenoyl-L-cysteine <=> Pantetheine 4'-phosphate. (R)-4'-Phosphopantothenoyl-L-cysteine <=> Pantetheine 4'-phosphate + CO2 (R03269, EC 4.1.1.36). Catalysed by phosphopantothenoylcysteine decarboxylase / phosphopantothenate---cysteine ligase: HPOKI673_04290.
4) Pantetheine 4'-phosphate <=> Dephospho-CoA. ATP + Pantetheine 4'-phosphate <=> Diphosphate + Dephospho-CoA (R03035, EC 2.7.7.3). Catalysed by pantetheine-phosphate adenylyltransferase: HPOKI673_07370.
5) Dephospho-CoA <=> CoA. ATP + Dephospho-CoA <=> ADP + CoA (R00130, EC 2.7.1.24). Catalysed by dephospho-CoA kinase: HPOKI673_04235.

## Biotin biosynthesis, pimeloyl-ACP/CoA => biotin (module M00123, complete in this genome)
1) Pimeloyl-[acyl-carrier protein] <=> 8-Amino-7-oxononanoate. Pimeloyl-[acyl-carrier protein] + L-Alanine <=> 8-Amino-7-oxononanoate + Acyl-carrier protein + CO2 (R10124, EC 2.3.1.47). Catalysed by 8-amino-7-oxononanoate synthase: HPOKI673_03050.
2) New starting compound: Pimeloyl-CoA <=> 8-Amino-7-oxononanoate. Pimeloyl-CoA + L-Alanine <=> 8-Amino-7-oxononanoate + CoA + CO2 (R03210, EC 2.3.1.47). Catalysed by 8-amino-7-oxononanoate synthase: HPOKI673_03050.
3) 8-Amino-7-oxononanoate <=> 7,8-Diaminononanoate. S-Adenosyl-L-methionine + 8-Amino-7-oxononanoate <=> S-Adenosyl-4-methylthio-2-oxobutanoate + 7,8-Diaminononanoate (R03231, EC 2.6.1.62). Catalysed by adenosylmethionine---8-amino-7-oxononanoate aminotransferase: HPOKI673_04950.
4) 7,8-Diaminononanoate <=> Dethiobiotin. ATP + 7,8-Diaminononanoate + CO2 <=> ADP + Orthophosphate + Dethiobiotin (R03182, EC 6.3.3.3). Catalysed by dethiobiotin synthetase: HPOKI673_07875.
5) Dethiobiotin <=> Biotin. Dethiobiotin + Sulfur donor + 2 S-Adenosyl-L-methionine + 2 e- + 2 H+ <=> Biotin + 2 L-Methionine + 2 5'-Deoxyadenosine (R01078, EC 2.8.1.6). Catalysed by biotin synthase: HPOKI673_06975.

## Menaquinone biosynthesis, modified futalosine pathway (module M00931, complete in this genome)
1) Chorismate <=> 3-[(1-Carboxyvinyl)oxy]benzoate. Chorismate <=> 3-[(1-Carboxyvinyl)oxy]benzoate + H2O (R10666, EC 4.2.1.151). Catalysed by chorismate dehydratase: HPOKI673_03940.
2) 3-[(1-Carboxyvinyl)oxy]benzoate <=> 6-Amino-6-deoxyfutalosine. S-Adenosyl-L-methionine + 3-[(1-Carboxyvinyl)oxy]benzoate + H2O <=> 6-Amino-6-deoxyfutalosine + L-Methionine + HCO3- (R10667, EC 2.5.1.120). Catalysed by aminodeoxyfutalosine synthase: HPOKI673_03325.
3) 6-Amino-6-deoxyfutalosine <=> Dehypoxanthine futalosine. 6-Amino-6-deoxyfutalosine + H2O <=> Dehypoxanthine futalosine + Adenine (R10668, EC 3.2.2.30). Catalysed by adenosylhomocysteine/aminodeoxyfutalosine nucleosidase: HPOKI673_00520.
4) Dehypoxanthine futalosine <=> Cyclic dehypoxanthine futalosine. Dehypoxanthine futalosine + S-Adenosyl-L-methionine <=> Cyclic dehypoxanthine futalosine + 5'-Deoxyadenosine + L-Methionine (R08588, EC 1.21.98.1). Catalysed by cyclic dehypoxanthinyl futalosine synthase: HPOKI673_03335.
5) Cyclic dehypoxanthine futalosine <=> 1,4-Dihydroxy-6-naphthoate. Cyclic dehypoxanthine futalosine <=> 1,4-Dihydroxy-6-naphthoate + Glycerone (R08589, EC 4.1.99.29). Catalysed by 5,8-dihydroxy-2-naphthoate synthase: HPOKI673_00840.

## Adenine ribonucleotide biosynthesis, IMP => ADP,ATP (module M00049, complete in this genome)
1) IMP <=> N6-(1,2-Dicarboxyethyl)-AMP. GTP + IMP + L-Aspartate <=> GDP + Orthophosphate + N6-(1,2-Dicarboxyethyl)-AMP (R01135, EC 6.3.4.4). Catalysed by adenylosuccinate synthase: HPOKI673_01390.
